SRR9222105.asm1 (Gibbons-Lab/2021_microbiome_course_data): Arginine and proline metabolism
Organism: an organism or community that the file does not name
36 reactions and 25 genes.
The model file names no subsystems; reactions are grouped by the subsystem or pathway that their identifiers have in BiGG, VMH, KEGG or MetaCyc, so a group may be only a fragment of its pathway.

1. Acetylornithine deacetylase (ACODA), EC 3.5.1.14, 3.5.1.16
   N2-Acetyl-L-ornithine + H2O → Acetate + Ornithine  (cytosol)
   Genes: k141_10_13

2. Ornithine carbamoyltransferase (OCBT), EC 2.1.3.3
   Carbamoyl phosphate + Ornithine ⇌ L-Citrulline + H+ + Phosphate  (cytosol)
   Genes: k141_10_10

3. Argininosuccinate synthase (ARGSS), EC 6.3.4.5
   L-Aspartate + ATP + L-Citrulline → AMP + N(omega)-(L-Arginino)succinate + H+ + Diphosphate  (cytosol)
   Genes: k141_10_15 or k141_10_16

4. Argininosuccinate lyase (ARGSL), EC 4.3.2.1
   N(omega)-(L-Arginino)succinate ⇌ L-Arginine + Fumarate  (cytosol)
   Genes: k141_10_15

5. Arginine racemase (ARGR)
   L-Arginine ⇌ D-Arginine  (cytosol)
   Genes: k141_5_111

6. L Arginine pyruvate transaminase (ARUH), EC 2.6.1.84
   L-Arginine + Pyruvate ⇌ 2-Oxoarginine + L-Alanine  (cytosol)
   Genes: k141_49_106

7. Ornithine Decarboxylase (ORNDC), EC 4.1.1.17
   H+ + Ornithine → CO2 + Putrescine  (cytosol)
   Genes: k141_23_38

8. Putrescine Transaminase (PTRCTA), EC 2.6.1.29, 2.6.1.82
   2-Oxoglutarate + Putrescine → 4-Aminobutanal + L-Glutamate  (cytosol)
   Genes: k141_47_65

9. Aminobutyraldehyde dehydrogenase (ABUTD), EC 1.2.1.-, 1.2.1.19, 1.2.1.3
   4-Aminobutanal + H2O + NAD+ → 4-Aminobutanoate + 2 H+ + NADH  (cytosol)
   Genes: k141_5_80

10. 4-aminobutyrate transaminase (ABTA), EC 2.6.1.19
   4-Aminobutanoate + 2-Oxoglutarate → L-Glutamate + Succinic semialdehyde  (cytosol)
   Genes: k141_10_11 or k141_47_65

11. N-acetylglutamate synthase (ACGS), EC 2.3.1.1
   Acetyl-CoA + L-Glutamate → N-Acetyl-L-glutamate + CoA + H+  (cytosol)
   Genes: k141_10_13

12. Acetylglutamate kinase (ACGK), EC 2.7.2.8
   N-Acetyl-L-glutamate + ATP → N-Acetyl-L-glutamyl 5-phosphate + ADP  (cytosol)
   Genes: k141_10_12

13. N-acetyl-g-glutamyl-phosphate reductase (AGPR), EC 1.2.1.38
   N-Acetyl-L-glutamate 5-semialdehyde + NADP+ + Phosphate ⇌ N-Acetyl-L-glutamyl 5-phosphate + H+ + NADPH  (cytosol)
   Genes: k141_10_14

14. Acetylornithine transaminase (ACOTA), EC 2.6.1.11
   N2-Acetyl-L-ornithine + 2-Oxoglutarate ⇌ N-Acetyl-L-glutamate 5-semialdehyde + L-Glutamate  (cytosol)
   Genes: k141_10_11 or k141_47_65

15. Glutamate 5-kinase (GLU5K), EC 2.7.2.11
   ATP + L-Glutamate → ADP + L-Glutamate 5-phosphate  (cytosol)
   Genes: k141_15_59 or k141_15_60

16. Glutamate-5-semialdehyde dehydrogenase (G5SD), EC 1.2.1.41
   L-Glutamate 5-phosphate + H+ + NADPH → L-Glutamate 5-semialdehyde + NADP+ + Phosphate  (cytosol)
   Genes: k141_15_60

17. L-glutamate 5-semialdehyde dehydratase (spontaneous) (G5SADs)
   L-Glutamate 5-semialdehyde → 1-Pyrroline-5-carboxylate + H2O + H+  (cytosol)
   Genes: none (spontaneous)

18. Pyrroline-5-carboxylate reductase (P5CR), EC 1.5.1.2
   1-Pyrroline-5-carboxylate + 2 H+ + NADPH → NADP+ + L-Proline  (cytosol)
   Genes: k141_42_7

19. Pyrroline-5-carboxylate reductase(nadh) (P5CRx), EC 1.5.1.2, 1.5.99.8
   1-Pyrroline-5-carboxylate + 2 H+ + NADH → NAD+ + L-Proline  (cytosol)
   Genes: k141_42_7

20. Ornithine transaminase (ORNTA), EC 2.6.1.13
   2-Oxoglutarate + Ornithine ⇌ L-Glutamate 5-semialdehyde + L-Glutamate  (cytosol)
   Genes: k141_10_11

21. Glutamate 5 semialdehyde dehydrogenase (G5SD2), EC 1.2.1.41
   L-Glutamate 5-phosphate + H+ + NADH → L-Glutamate 5-semialdehyde + NAD+ + Phosphate  (cytosol)
   Genes: k141_15_60

22. Succinate-semialdehyde dehydrogenase (NAD) (SSALx), EC 1.2.1.16, 1.2.1.24
   H2O + NAD+ + Succinic semialdehyde → 2 H+ + NADH + Succinate  (cytosol)
   Genes: k141_28_69 or k141_5_80

23. Succinate-semialdehyde dehydrogenase (NADP) (SSALy), EC 1.2.1.16, 1.2.1.79
   H2O + NADP+ + Succinic semialdehyde → 2 H+ + NADPH + Succinate  (cytosol)
   Genes: k141_5_80

24. Spermidine synthase (SPMS), EC 2.5.1.16
   S-Adenosylmethioninamine + Putrescine → 5-Methylthioadenosine + H+ + Spermidine  (cytosol)

25. Methylthioadenosine nucleosidase (MTAN), EC 3.2.2.16, 3.2.2.9
   5-Methylthioadenosine + H2O → 5-Methylthio-D-ribose + Adenine  (cytosol)
   Genes: k141_30_270

26. 5-methylthioribose kinase (MTRK), EC 2.7.1.100
   5-Methylthio-D-ribose + ATP → 5-Methylthio-5-deoxy-D-ribose 1-phosphate + ADP + H+  (cytosol)

27. 5-methylthioribose-1-phosphate isomerase (MTRI), EC 5.3.1.23
   5-Methylthio-5-deoxy-D-ribose 1-phosphate ⇌ 5-Methylthio-5-deoxy-D-ribulose 1-phosphate  (cytosol)
   Genes: k141_30_291

28. 5-Methylthio-5-deoxy-D-ribulose 1-phosphate dehydratase (MDRPD), EC 4.2.1.109
   5-Methylthio-5-deoxy-D-ribulose 1-phosphate → 2,3-diketo-5-methylthio-1-phosphopentane + H2O  (cytosol)

29. Adenosylmethionine decarboxylase (ADMDC), EC 4.1.1.50
   S-Adenosyl-L-methionine + H+ → S-Adenosylmethioninamine + CO2  (cytosol)

30. Aminopeptidase (pro-gly) (AMPTASEPG)
   H2O + L-Prolinylglycine → Glycine + L-Proline  (cytosol)
   Genes: k141_5_114

31. Carbamoyl-phosphate synthase (glutamine-hydrolysing) (CBPS), EC 6.3.5.5
   2 ATP + L-Glutamine + H2O + Bicarbonate → 2 ADP + Carbamoyl phosphate + L-Glutamate + 2 H+ + Phosphate  (cytosol)
   Genes: k141_30_444 or k141_30_449 or k141_30_450 or k141_30_452 or (k141_30_443 and k141_30_444) or (k141_30_444 and k141_30_449)

32. L erythro 4 Hydroxyglutamate2 oxoglutarate aminotransferase (EHGLAT), EC 2.6.1.23
   2-Oxoglutarate + L erythro 4 Hydroxyglutamate → 4 Hydroxy 2 oxoglutarate + L-Glutamate  (cytosol)
   Genes: k141_49_106 or k141_61_80

33. L hydroxyproline reductase  NAD (HPROa), EC 1.5.1.12, 1.5.1.2
   L 1 Pyrroline 3 hydroxy 5 carboxylate + 2 H+ + NADH → Trans 4 Hydroxy L proline + NAD+  (cytosol)
   Genes: k141_42_7

34. L hydroxyproline reductase  NADP (HPROb), EC 1.5.1.12, 1.5.1.2
   L 1 Pyrroline 3 hydroxy 5 carboxylate + 2 H+ + NADPH ⇌ Trans 4 Hydroxy L proline + NADP+  (cytosol)
   Genes: k141_42_7

35. Trans-4-Hydroxy-L-proline:NAD+ 5-oxidoreductase Arginine and proline metabolism EC:1.5.1.2 (HPROx), EC 1.5.1.12
   Trans 4 Hydroxy L proline + NAD+ ⇌ L 1 Pyrroline 3 hydroxy 5 carboxylate + 2 H+ + NADH  (cytosol)
   Genes: k141_42_7

36. L-1-pyrroline-3-hydroxy-5-carboxylate dehydrogenase (PHCD), EC 1.2.1.88, 1.5.1.12
   L 1 Pyrroline 3 hydroxy 5 carboxylate + 2 H2O + NAD+ → L erythro 4 Hydroxyglutamate + H+ + NADH  (cytosol)